AGORA2 Escherichia coli P0304816 14: Galactose metabolism
Organism: Escherichia coli P0304816 14
11 reactions and 11 genes.

1. galactonate dehydratase, EC 4.2.1.6
   D-Galactonate => 2-Dehydro-3-deoxy-D-galactonate + H2O  (cytosol)
   Genes: ECP030481614_RS03835

2. 2-dehydro-3-deoxygalactonokinase, EC 2.7.1.58
   2-Dehydro-3-deoxy-D-galactonate + ATP => 2-Dehydro-3-deoxy-D-galactonate 6-phosphate + ADP + H+  (cytosol)
   Genes: ECP030481614_RS03825

3. 2-dehydro-3-deoxy-6-phosphogalactonate aldolase, EC 4.1.2.21
   2-Dehydro-3-deoxy-D-galactonate 6-phosphate <=> Glyceraldehyde 3-phosphate + Pyruvate  (cytosol)
   Genes: ECP030481614_RS03830

4. Tagatose-bisphosphate aldolase, EC 4.1.2.40
   D-Tagatose 1,6-biphosphate <=> Dihydroxyacetone phosphate + Glyceraldehyde 3-phosphate  (cytosol)
   Genes: ECP030481614_RS06290

5. Galactitol-1-phosphate dehydrogenase, EC 1.1.1.251
   Galactitol 1-phosphate + NAD+ <=> H+ + NADH + D-Tagatose 6-phosphate  (cytosol)
   Genes: ECP030481614_RS11510

6. b-galactosidase, EC 3.2.1.23
   H2O + Lactose => D-Galactose + D-glucose  (cytosol)
   Genes: ECP030481614_RS20565

7. Galactokinase, EC 2.7.1.6
   ATP + D-Galactose => ADP + D-galactopyranose 1-phosphate + H+  (cytosol)
   Genes: ECP030481614_RS18445

8. Galactose-1-Phosphate Uridylyltransferase, EC 2.7.7.10, 2.7.7.64
   D-galactopyranose 1-phosphate + H+ + UTP <=> Diphosphate + UDP-D-galactose(2-)  (cytosol)
   Genes: ECP030481614_RS18440

9. UDPglucose 4-Epimerase, EC 5.1.3.2
   UDPglucose <=> UDP-D-galactose(2-)  (cytosol)
   Genes: ECP030481614_RS18435

10. UDPglucose-Hexose-1-Phosphate Uridylyltransferase, EC 2.7.7.12
   D-galactopyranose 1-phosphate + UDPglucose <=> D-Glucose 1-phosphate + UDP-D-galactose(2-)  (cytosol)

11. UTP-Glucose-1-Phosphate Uridylyltransferase, EC 2.7.7.9
   D-Glucose 1-phosphate + H+ + UTP <=> Diphosphate + UDPglucose  (cytosol)
   Genes: ECP030481614_RS11725 or ECP030481614_RS15455